Cell Envelope Biosynthesis in an organism or community that the file does not name
Subsystem of SRR9220527.asm1 (Gibbons-Lab/2021_microbiome_course_data), a genome-scale metabolic model of an organism or community that the file does not name. It holds 41 reactions and 26 genes.
The model file names no subsystems; reactions are grouped by the subsystem or pathway that their identifiers have in BiGG, VMH, KEGG or MetaCyc, so a group may be only a fragment of its pathway.

reaction | equation | compartment | EC | gene rule | PMID
3-hydroxyacyl-[acyl-carrier-protein] dehydratase (n-C8:0) | (R)-3-Hydroxyoctanoyl-[acyl-carrier protein] → H2O + Trans-Oct-2-enoyl-[acyl-carrier protein] | cytosol | 2.3.1.-, 2.3.1.85, 2.3.1.86, 4.2.1.58, 4.2.1.59, 4.2.1.61 | k141_33_159 | -
Enoyl-[acyl-carrier-protein] reductase (NADH) (n-C8:0) | H+ + NADH + Trans-Oct-2-enoyl-[acyl-carrier protein] → NAD+ + Octanoyl-ACP (n-C8:0ACP) | cytosol | 2.3.1.- | k141_15_28 | -
Fatty-acyl-ACP hydrolase | H2O + Octanoyl-ACP (n-C8:0ACP) → Acyl carrier protein + H+ + Octanoate (n-C8:0) | cytosol | 3.1.2.21 | - | -
Acyl-[acyl-carrier-protein] synthetase  (n-C14:1) | Acyl carrier protein + ATP + Tetradecenoate (n-C14:1) → AMP + Diphosphate + Cis-tetradec-7-enoyl-[acyl-carrier protein] (n-C14:1) | cytosol | 6.2.1.20 | k141_22_72 | -
Acyl-[acyl-carrier-protein] synthetase  (n-C16:1) | Acyl carrier protein + ATP + Hexadecenoate (n-C16:1) → AMP + Cis-hexadec-9-enoyl-[acyl-carrier protein] (n-C16:1) + Diphosphate | cytosol | - | k141_22_72 | -
Acyl-[acyl-carrier-protein] synthetase  (n-C12:0) | Acyl carrier protein + ATP + Dodecanoate (n-C12:0) → AMP + Dodecanoyl-ACP (n-C12:0ACP) + Diphosphate | cytosol | 6.2.1. | k141_22_72 | -
Acyl-[acyl-carrier-protein] synthetase  (n-C8:0) | Acyl carrier protein + ATP + Octanoate (n-C8:0) → AMP + Octanoyl-ACP (n-C8:0ACP) + Diphosphate | cytosol | 6.2.1. | k141_22_72 | -
Enoyl-[acyl-carrier-protein] reductase (NADPH) (n-C8:0) | H+ + NADPH + Trans-Oct-2-enoyl-[acyl-carrier protein] → NADP+ + Octanoyl-ACP (n-C8:0ACP) | cytosol | 2.3.1.86 | k141_15_28 | -
D-alanine-D-alanine ligase (reversible) | 2 D-Alanine + ATP ⇌ ADP + D-Alanyl-D-alanine + H+ + Phosphate | cytosol | 6.3.2.4 | k141_50_129 | -
UDP-N-acetylmuramoyl-L-alanyl-D-glutamyl-meso-2,6-diaminopimeloyl-D-alanyl-D-alanine synthetase | D-Alanyl-D-alanine + ATP + UDP-N-acetylmuramoyl-L-alanyl-D-gamma-glutamyl-meso-2,6-diaminopimelate → ADP + H+ + Phosphate + UDP-N-acetylmuramoyl-L-alanyl-D-glutamyl-meso-2,6-diaminopimeloyl-D-alanyl-D-alanine | cytosol | 6.3.2.10 | k141_50_128 | -
Phospho-N-acetylmuramoyl-pentapeptide-transferase (meso-2,6-diaminopimelate) | Undecaprenyl phosphate + UDP-N-acetylmuramoyl-L-alanyl-D-glutamyl-meso-2,6-diaminopimeloyl-D-alanyl-D-alanine → Undecaprenyl-diphospho-N-acetylmuramoyl-L-alanyl-D-glutamyl-meso-2,6-diaminopimeloyl-D-alanyl-D-alanine + UMP | cytosol | 2.7.8.13 | k141_33_51 | -
UDP-N-acetylglucosamine-N-acetylmuramyl-(pentapeptide)pyrophosphoryl-undecaprenol N-acetylglucosamine transferase | UDP-N-acetyl-D-glucosamine + Undecaprenyl-diphospho-N-acetylmuramoyl-L-alanyl-D-glutamyl-meso-2,6-diaminopimeloyl-D-alanyl-D-alanine → H+ + Undecaprenyl-diphospho-N-acetylmuramoyl-(N-acetylglucosamine)-L-ala-D-glu-meso-2,6-diaminopimeloyl-D-ala-D-ala + UDP | cytosol | 2.4.1.227 | k141_33_53 | -
Fatty-acid-CoA ligase (dodecanoate transport via vectoral Co-A coupling) | ATP [cytosol] + CoA [cytosol] + Dodecanoate (n-C12:0) [periplasm] + H+ [periplasm] → AMP [cytosol] + Dodecanoyl-CoA (n-C12:0CoA) [cytosol] + H+ [cytosol] + Diphosphate [cytosol] | several | - | k141_15_186 or k141_33_9 | -
Fatty-acid-CoA thioesterase (dodecanoate) | Dodecanoyl-CoA (n-C12:0CoA) + H2O → CoA + Dodecanoate (n-C12:0) + H+ | cytosol | 3.1.2.2 | - | -
Fatty-acid-CoA ligase (tetradecanoate transport via vectoral Co-A coupling) | ATP [cytosol] + CoA [cytosol] + H+ [periplasm] + Tetradecanoate (n-C14:0) [periplasm] → AMP [cytosol] + H+ [cytosol] + Diphosphate [cytosol] + Tetradecanoyl-CoA (n-C14:0CoA) [cytosol] | several | - | k141_15_186 or k141_33_9 | -
Fatty-acid-CoA thioesterase (tetradecanoate) | H2O + Tetradecanoyl-CoA (n-C14:0CoA) → CoA + H+ + Tetradecanoate (n-C14:0) | cytosol | 3.1.2.2 | - | -
Fatty-acid-CoA ligase (tetradecenoate transport via vectoral Co-A coupling) | ATP [cytosol] + CoA [cytosol] + H+ [periplasm] + Tetradecenoate (n-C14:1) [periplasm] → AMP [cytosol] + H+ [cytosol] + Diphosphate [cytosol] + Tetradecenoyl-CoA (n-C14:1CoA) [cytosol] | several | - | k141_15_186 or k141_33_9 | -
Fatty-acid-CoA thioesterase (tetradecenoate) | H2O + Tetradecenoyl-CoA (n-C14:1CoA) → CoA + H+ + Tetradecenoate (n-C14:1) | cytosol | - | - | -
Fatty-acid-CoA ligase (hexadecanoate transport via vectoral Co-A coupling) | ATP [cytosol] + CoA [cytosol] + H+ [periplasm] + Hexadecanoate (n-C16:0) [periplasm] → AMP [cytosol] + H+ [cytosol] + Palmitoyl-CoA (n-C16:0CoA) [cytosol] + Diphosphate [cytosol] | several | - | k141_15_186 or k141_33_9 | -
Fatty-acid-CoA thioesterase (hexadecanoate) | H2O + Palmitoyl-CoA (n-C16:0CoA) → CoA + H+ + Hexadecanoate (n-C16:0) | cytosol | 3.1.2.2, 3.1.2.22 | - | -
Fatty-acid-CoA ligase (hexadecenoate transport via vectoral Co-A coupling) | ATP [cytosol] + CoA [cytosol] + H+ [periplasm] + Hexadecenoate (n-C16:1) [periplasm] → AMP [cytosol] + H+ [cytosol] + Hexadecenoyl-CoA (n-C16:1CoA) [cytosol] + Diphosphate [cytosol] | several | - | k141_15_186 or k141_33_9 | -
Fatty-acid-CoA thioesterase (hexadecenoate) | H2O + Hexadecenoyl-CoA (n-C16:1CoA) → CoA + H+ + Hexadecenoate (n-C16:1) | cytosol | - | - | -
Fatty-acid-CoA ligase (octadecanoate transport via vectoral Co-A coupling) | ATP [cytosol] + CoA [cytosol] + H+ [periplasm] + Octadecanoate (n-C18:0) [periplasm] → AMP [cytosol] + H+ [cytosol] + Diphosphate [cytosol] + Stearoyl-CoA (n-C18:0CoA) [cytosol] | several | - | k141_15_186 or k141_33_9 | -
Fatty-acid-CoA thioesterase (octadecanoate) | H2O + Stearoyl-CoA (n-C18:0CoA) → CoA + H+ + Octadecanoate (n-C18:0) | cytosol | 3.1.2.2 | - | -
Fatty-acid-CoA ligase (octadecenoate transport via vectoral Co-A coupling) | ATP [cytosol] + CoA [cytosol] + H+ [periplasm] + Octadecenoate (n-C18:1) [periplasm] → AMP [cytosol] + H+ [cytosol] + Octadecenoyl-CoA (n-C18:1CoA) [cytosol] + Diphosphate [cytosol] | several | - | k141_15_186 or k141_33_9 | -
Fatty-acid-CoA thioesterase (octadecenoate) | H2O + Octadecenoyl-CoA (n-C18:1CoA) → CoA + H+ + Octadecenoate (n-C18:1) | cytosol | - | - | -
Fatty-acid-CoA ligase (hexanoate transport via vectoral Co-A coupling) | ATP [cytosol] + CoA [cytosol] + H+ [periplasm] + Hexanoate (n-C6:0) [periplasm] → AMP [cytosol] + H+ [cytosol] + Hexanoyl-CoA (n-C6:0CoA) [cytosol] + Diphosphate [cytosol] | several | - | k141_15_186 or k141_33_9 | -
Glucosamine-1-phosphate N-acetyltransferase | Acetyl-CoA + D-Glucosamine 1-phosphate → N-Acetyl-D-glucosamine 1-phosphate + CoA + H+ | cytosol | 2.3.1.157, 2.3.1.4 | k141_17_39 | -
UDP-N-acetylglucosamine diphosphorylase | N-Acetyl-D-glucosamine 1-phosphate + H+ + UTP → Diphosphate + UDP-N-acetyl-D-glucosamine | cytosol | 2.7.7.23 | k141_17_39 | -
UDP-N-acetylglucosamine 1-carboxyvinyltransferase | Phosphoenolpyruvate + UDP-N-acetyl-D-glucosamine → Phosphate + UDP-N-acetyl-3-O-(1-carboxyvinyl)-D-glucosamine | cytosol | 2.5.1.7 | k141_19_159 or k141_19_37 | -
UDP-N-acetylenolpyruvoylglucosamine reductase | H+ + NADPH + UDP-N-acetyl-3-O-(1-carboxyvinyl)-D-glucosamine → NADP+ + UDP-N-acetylmuramate | cytosol | 1.3.1.98 | k141_20_319 | -
UDP-N-acetylmuramoyl-L-alanine synthetase | L-Alanine + ATP + UDP-N-acetylmuramate → ADP + H+ + Phosphate + UDP-N-acetylmuramoyl-L-alanine | cytosol | 6.3.2.8 | k141_20_76 | -
UDP-N-acetylmuramoyl-L-alanyl-D-glutamate synthetase | ATP + D-Glutamate + UDP-N-acetylmuramoyl-L-alanine → ADP + H+ + Phosphate + UDP-N-acetylmuramoyl-L-alanyl-D-glutamate | cytosol | 6.3.2.9 | k141_33_52 | -
UDP-N-acetylmuramoyl-L-alanyl-D-glutamyl-meso-2,6-diaminopimelate synthetase | Meso-2,6-Diaminoheptanedioate + ATP + UDP-N-acetylmuramoyl-L-alanyl-D-glutamate → ADP + H+ + Phosphate + UDP-N-acetylmuramoyl-L-alanyl-D-gamma-glutamyl-meso-2,6-diaminopimelate | cytosol | 6.3.2.13 | k141_25_24 or k141_50_128 | -
UTP-glucose-1-phosphate uridylyltransferase (irreversible) | D-Glucose 1-phosphate + H+ + UTP → Diphosphate + UDPglucose | cytosol | 2.7.7.64, 2.7.7.9 | k141_19_6 or k141_33_87 or k141_42_80 or (k141_19_6 and k141_42_80) | -
Glutamine-fructose-6-phosphate transaminase | D-Fructose 6-phosphate + L-Glutamine → D-Glucosamine 6-phosphate + L-Glutamate | cytosol | 2.6.1.16 | k141_20_9 or k141_42_73 | -
Phosphoglucosamine mutase | D-Glucosamine 1-phosphate ⇌ D-Glucosamine 6-phosphate | cytosol | 5.4.2.10 | k141_20_6 | -
Glutamate racemase | D-Glutamate ⇌ L-Glutamate | cytosol | 5.1.1.3 | k141_15_22 | -
Myo-inositol 1-phosphatase | H2O + 1D-myo-Inositol 1-phosphate → Myo-Inositol + Phosphate | cytosol | 3.1.3.25 | k141_32_8 | -
Undecaprenyl-diphosphatase | H2O + Undecaprenyl diphosphate → H+ + Phosphate + Undecaprenyl phosphate | cytosol | - | k141_25_15 or k141_32_30 | -
Undecaprenyl-diphosphatase (periplasm) | H2O + Undecaprenyl diphosphate → H+ + Phosphate + Undecaprenyl phosphate | extracellular space | - | k141_32_30 | -

Genes: k141_33_159, k141_22_72, k141_50_129, k141_15_28, k141_15_186, k141_33_9, k141_17_39, k141_19_6, k141_33_87, k141_42_80, k141_20_9, k141_42_73, k141_15_22, k141_32_8, k141_33_51, k141_20_6, k141_25_24, k141_50_128, k141_19_159, k141_19_37, k141_33_53, k141_33_52, k141_20_76, k141_20_319, k141_25_15, k141_32_30